A KEGG organism pathway
Organism: Fusobacterium canifelinum (Prokaryotes > Bacteria > Fusobacteriota > Fusobacterium)
Derived from the reference map by orthology, which does not show that the pathway is active here.

Reaction sequence 1
1) Pyruvate => (S)-2-Acetolactate. (S)-2-Acetolactate + CO2 <=> 2 Pyruvate (R00226, EC 2.2.1.6). Catalysed by acetolactate synthase I/II/III large subunit: ilvB (I6I83_01260), I6I83_03350; acetolactate synthase I/III small subunit: ilvN (I6I83_01255).
2) (S)-2-Acetolactate <=> 3-Hydroxy-3-methyl-2-oxobutanoic acid (R05071, EC 1.1.1.86). Catalysed by ketol-acid reductoisomerase: ilvC (I6I83_01245).
3) 3-Hydroxy-3-methyl-2-oxobutanoic acid => (R)-2,3-Dihydroxy-3-methylbutanoate. (R)-2,3-Dihydroxy-3-methylbutanoate + NADP+ <=> 3-Hydroxy-3-methyl-2-oxobutanoic acid + NADPH + H+ (R04440, EC 1.1.1.86). Catalysed by ketol-acid reductoisomerase: ilvC.
- Alternative to steps 2-3: (S)-2-Acetolactate => (R)-2,3-Dihydroxy-3-methylbutanoate. (R)-2,3-Dihydroxy-3-methylbutanoate + NADP+ <=> (S)-2-Acetolactate + NADPH + H+ (R04439, EC 1.1.1.86). Catalysed by ketol-acid reductoisomerase: ilvC.
4) (R)-2,3-Dihydroxy-3-methylbutanoate => 3-Methyl-2-oxobutanoic acid. (R)-2,3-Dihydroxy-3-methylbutanoate <=> 3-Methyl-2-oxobutanoic acid + H2O (R04441, EC 4.2.1.9). Catalysed by dihydroxy-acid dehydratase: ilvD (I6I83_01270).
5) 3-Methyl-2-oxobutanoic acid <=> L-Valine. L-Valine + 2-Oxoglutarate <=> 3-Methyl-2-oxobutanoic acid + L-Glutamate (R01214, EC 2.6.1.42). Catalysed by branched-chain amino acid aminotransferase: I6I83_04670.
6) New starting compound: 2-Oxobutanoate => (S)-2-Aceto-2-hydroxybutanoate. Pyruvate + 2-Oxobutanoate <=> (S)-2-Aceto-2-hydroxybutanoate + CO2 (R08648, EC 2.2.1.6). Catalysed by acetolactate synthase I/II/III large subunit: ilvB, I6I83_03350; acetolactate synthase I/III small subunit: ilvN.
7) (S)-2-Aceto-2-hydroxybutanoate <=> (R)-3-Hydroxy-3-methyl-2-oxopentanoate (R05069, EC 1.1.1.86). Catalysed by ketol-acid reductoisomerase: ilvC.
8) (R)-3-Hydroxy-3-methyl-2-oxopentanoate => (R)-2,3-Dihydroxy-3-methylpentanoate. (R)-2,3-Dihydroxy-3-methylpentanoate + NADP+ <=> (R)-3-Hydroxy-3-methyl-2-oxopentanoate + NADPH + H+ (R05068, EC 1.1.1.86). Catalysed by ketol-acid reductoisomerase: ilvC.
9) (R)-2,3-Dihydroxy-3-methylpentanoate => (S)-3-Methyl-2-oxopentanoic acid. (R)-2,3-Dihydroxy-3-methylpentanoate <=> (S)-3-Methyl-2-oxopentanoic acid + H2O (R05070, EC 4.2.1.9). Catalysed by dihydroxy-acid dehydratase: ilvD.
10) (S)-3-Methyl-2-oxopentanoic acid <=> L-Isoleucine. L-Isoleucine + 2-Oxoglutarate <=> (S)-3-Methyl-2-oxopentanoic acid + L-Glutamate (R02199, EC 2.6.1.42). Catalysed by branched-chain amino acid aminotransferase: I6I83_04670.

Further reactions
- L-Aspartate => 4-Phospho-L-aspartate. ATP + L-Aspartate <=> ADP + 4-Phospho-L-aspartate (R00480, EC 2.7.2.4). Catalysed by aspartate kinase: I6I83_07930.
- 4-Phospho-L-aspartate => L-Aspartate 4-semialdehyde. L-Aspartate 4-semialdehyde + Orthophosphate + NADP+ <=> 4-Phospho-L-aspartate + NADPH + H+ (R02291, EC 1.2.1.11). Catalysed by aspartate-semialdehyde dehydrogenase: asd (I6I83_07950).
- Links 2-Oxoglutarate + L-Phenylalanine and L-Glutamate + Phenylpyruvate. L-Phenylalanine + 2-Oxoglutarate <=> Phenylpyruvate + L-Glutamate (R00694, EC 2.6.1.1). Catalysed by aspartate aminotransferase: I6I83_05820.
- Links 2-Oxoglutarate + L-Tyrosine and L-Glutamate + 3-(4-Hydroxyphenyl)pyruvate. L-Tyrosine + 2-Oxoglutarate <=> 3-(4-Hydroxyphenyl)pyruvate + L-Glutamate (R00734, EC 2.6.1.1). Catalysed by aspartate aminotransferase: I6I83_05820.
- Pyruvate => Acetyl-CoA. 2 Reduced ferredoxin + Acetyl-CoA + CO2 + 2 H+ <=> 2 Oxidized ferredoxin + Pyruvate + CoA (R01196, EC 1.2.7.1). Catalysed by pyruvate-ferredoxin/flavodoxin oxidoreductase: nifJ (I6I83_05680), nifJ (I6I83_10160).
- Pyruvate => Acetyl-CoA. Pyruvate + CoA + Oxidized flavodoxin <=> Acetyl-CoA + CO2 + Reduced flavodoxin (R10866, EC 1.2.8.1). Catalysed by pyruvate-ferredoxin/flavodoxin oxidoreductase: nifJ.
- 2-Oxobutanoate <=> (S)-2-Aminobutanoate. (S)-2-Aminobutanoate + 2-Oxoglutarate <=> 2-Oxobutanoate + L-Glutamate (R10991, EC 2.6.1.42). Catalysed by branched-chain amino acid aminotransferase: I6I83_04670.
- Oxaloacetate <=> L-Aspartate. L-Aspartate + 2-Oxoglutarate <=> Oxaloacetate + L-Glutamate (R00355, EC 2.6.1.1). Catalysed by aspartate aminotransferase: I6I83_05820.
- 4-Methyl-2-oxopentanoate <=> L-Leucine. L-Leucine + 2-Oxoglutarate <=> 4-Methyl-2-oxopentanoate + L-Glutamate (R01090, EC 2.6.1.42). Catalysed by branched-chain amino acid aminotransferase: I6I83_04670.
- Links 2-Oxo-5-methylthiopentanoic acid and Homomethionine. 2-Oxo-5-methylthiopentanoic acid + L-Amino acid <=> Homomethionine + 2-Oxo acid (R08622, EC 2.6.1.-). Catalysed by branched-chain amino acid aminotransferase: I6I83_04670.
- Links 2-Oxo-6-methylthiohexanoic acid and Dihomomethionine. 2-Oxo-6-methylthiohexanoic acid + L-Amino acid <=> Dihomomethionine + 2-Oxo acid (R08626, EC 2.6.1.-). Catalysed by branched-chain amino acid aminotransferase: I6I83_04670.

The pathway described above: 2-Oxocarboxylic acid metabolism - Fusobacterium canifelinum
KEGG pathway fci01210
Class: Pathway map

Modules complete in this genome
- Valine/isoleucine biosynthesis, pyruvate => valine / 2-oxobutanoate => isoleucine (M00019)
- Pyruvate oxidation, pyruvate => acetyl-CoA (M00307)
